One subsystem of Thermotoga maritima MSB8 SEED model (ModelSEED/ProjectNotebooks), a genome-scale metabolic model of Thermotoga maritima MSB8: 5 reactions and 4 genes.

- Ornithine + H+ => CO2 + Putrescine in the cytosol. L-Ornithine carboxy-lyase (EC 4.1.1.17), encoded by peg.1853.
- Putrescine + S-Adenosylmethioninamine <=> H+ + 5-Methylthioadenosine + Spermidine in the cytosol. S-Adenosylmethioninamine:putrescine 3-aminopropyltransferase (EC 2.5.1.16), encoded by peg.647.
- H2O + 5-Methylthioadenosine <=> Adenine + 5-Methylthio-D-ribose in the cytosol. Methylthioadenosine methylthioribohydrolase (EC 3.2.2.9), encoded by peg.1119.
- L-Arginine + H+ => CO2 + Agmatine in the cytosol. L-Arginine carboxy-lyase (EC 4.1.1.19), encoded by peg.1853.
- S-Adenosyl-L-methionine + H+ => CO2 + S-Adenosylmethioninamine in the cytosol. S-Adenosyl-L-methionine carboxy-lyase (EC 4.1.1.50), encoded by peg.648.

Genes: peg.1853, peg.647, peg.1119, peg.648

Subsystem: Polyamine Metabolism